Reactions with no subsystem in Lactiplantibacillus plantarum (part 3 of 3)
Subsystem of Lactobacillus plantarum strain Nizo2814 (Tjmoutinho/Lactobacillus), a genome-scale metabolic model of Lactiplantibacillus plantarum. It holds 329 reactions and 249 genes.

reaction | equation | compartment | EC | gene rule | PMID
rxn10222_c: isotetradecanoyl-phosphatidate cytidylyltransferase | CTP + 1,2-diisotetradecanoyl-sn-glycerol 3-phosphate ⇌ PPi + H+ + CDP-1,2-diisotetradecanoylglycerol | cytosol | 2.7.7.41 | 1590_._216_._peg_._81 | -
rxn08792_c: lactate oxidation | L-Lactate + Ubiquinone-8 → Pyruvate + Ubiquinol-8 | cytosol | 1.1.2.3 | 1590_._216_._peg_._1013 or 1590_._216_._peg_._1539 or 1590_._216_._peg_._247 or 1590_._216_._peg_._3327 or 1590_._216_._peg_._804 | -
rxn02185_c: 2-Acetolactate pyruvate-lyase (carboxylating) | TPP + ALCTT ⇌ Pyruvate + 2-Hydroxyethyl-ThPP | cytosol | 2.2.1.6 | 1590_._216_._peg_._2126 | -
rxn03848_c: Biuret amidohydrolase | H2O + H+ + Biuret ⇌ CO2 + NH3 + Urea | cytosol | 3.5.1.84 | 1590_._216_._peg_._544 or 1590_._216_._peg_._707 | -
rxn00798_c: D-ribose aldose-ketose-isomerase | D-Ribose ⇌ D-Ribulose | cytosol | 5.3.1.20 | 1590_._216_._peg_._3220 | -
rxn10322_c: isopentadecanoyl-lipoteichoic acid synthesis (n=24), unlinked, D-alanine substituted | 24 ATP + 24 D-Alanine + Isopentadecanoyllipoteichoic acid (n=24), linked, unsubstituted → 24 PPi + 24 AMP + 48 H+ + Isopentadecanoyllipoteichoic acid (n=24), linked, D-alanine substituted | cytosol | - | 1590_._216_._peg_._111 | -
rxn05450_c: 14-methyl-trans-pentadec-2-enoyl-ACP:NAD+ oxidoreductase (A-specific) | NADH + H+ + 14-methyl-trans-pentadec-2-enoyl-ACP → NAD + 14-methyl-pentadecanoyl-ACP | cytosol | 1.3.1.0 | 1590_._216_._peg_._3197 | -
rxn03406_c: Undecaprenyl-diphospho-N-acetylmuramoyl-(N-acetylglucosamine)- | ATP + NH3 + Undecaprenyl-diphospho-N-acetylmuramoyl-(N-acetylglucosamine)-L-alanyl-D-glutamyl-L-lysyl-D-alanyl-D-alanine → ADP + Phosphate + H+ + Undecaprenyl-diphospho-N-acetylmuramoyl-(N-acetylglucosamine)-L-alanyl-D-glutaminyl-L-lysyl-D-alanyl-D-alanine | cytosol | 6.3.1.2 | 1590_._216_._peg_._774 | -
rxn05448_c: 10-methyl-trans-undec-2-enoyl-ACP:NAD+ oxidoreductase (A-specific) | NADH + H+ + 10-methyl-trans-undec-2-enoyl-ACP → NAD + 10-methyl-undecanoyl-ACP | cytosol | 1.3.1.0 | 1590_._216_._peg_._3197 | -
rxn05425_c: 10-methyl-undecanoyl-ACP:malonyl-[acyl-carrier-protein] C-acyltransferase (decarboxylating) | Malonyl-acyl-carrierprotein- + 10-methyl-undecanoyl-ACP → CO2 + ACP + 12-methyl-3-oxo-tridecanoyl-ACP | cytosol | 2.3.1.0 | (1590_._216_._peg_._3207 or 1590_._216_._peg_._877) and 1590_._216_._peg_._3203 | -
rxn05446_c: 6-methyl-trans-hept-2-enoyl-ACP:NAD+ oxidoreductase (A-specific) | NADH + H+ + 6-methyl-trans-hept-2-enoyl-ACP → NAD + 6-methyl-heptanoyl-ACP | cytosol | 1.3.1.0 | 1590_._216_._peg_._3197 | -
rxn05417_c: 6-methyl-heptanoyl-ACP:malonyl-[acyl-carrier-protein] C-acyltransferase (decarboxylating) | Malonyl-acyl-carrierprotein- + 6-methyl-heptanoyl-ACP → CO2 + ACP + 8-methyl-3-oxo-nonanoyl-ACP | cytosol | 2.3.1.0 | (1590_._216_._peg_._3207 or 1590_._216_._peg_._877) and 1590_._216_._peg_._3203 | -
rxn09562_c: guanylate kinase (GMP:dATP) | H+ + dATP + GMP ⇌ GDP + dADP | cytosol | - | 1590_._216_._peg_._746 | -
rxn03282_c: rxn03282 | NAD + 5beta-Cholestane-3alpha,7alpha,26-triol ⇌ NADH + H+ + 3alpha,7alpha-Dihydroxy-5beta-cholestan-26-al | cytosol | 1.1.1.1 | 1590_._216_._peg_._1732 or 1590_._216_._peg_._2972 or 1590_._216_._peg_._3212 or 1590_._216_._peg_._364 or 1590_._216_._peg_._484 | -
rxn01259_c: Isomaltose 6-alpha-D-glucanohydrolase | H2O + Brachiose → 2 D-Glucose | cytosol | 3.2.1.10 | 1590_._216_._peg_._1854 or 1590_._216_._peg_._1857 or 1590_._216_._peg_._1871 | -
rxn13784_c: RNA transcription | → RNA transcription | cytosol | - | 1590_._216_._peg_._142 and 1590_._216_._peg_._1694 and 1590_._216_._peg_._1725 and 1590_._216_._peg_._1726 and 1590_._216_._peg_._2994 and 1590_._216_._peg_._3027 and 1590_._216_._peg_._3028 and 1590_._216_._peg_._728 and 1590_._216_._peg_._88 | -
rxn11684_c: farnesyl-diphosphate:farnesyl-diphosphate farnesyltransferase (4,4'-diapophytoene forming) | 2 PPi + 2 H+ + Dehydrosqualene → 2 Farnesyldiphosphate | cytosol | 2.5.1.96 | 1590_._216_._peg_._1571 | -
rxn08798_c: Lysophospholipase L1 (2-acylglycerophosphotidate, n-C14:1) (periplasm) | H2O + 1-tetradec-7-enoyl-sn-glycerol 3-phosphate → 2 H+ + Glycerol-3-phosphate + tetradecenoate | cytosol | 3.1.1.5 | 1590_._216_._peg_._2666 | -
rxn02584_c: N-Methylhexanamide amidohydrolase | H2O + N-Methylhexanamide ⇌ Methanamine + Hexanoate | cytosol | 3.5.1.39 | 1590_._216_._peg_._1952 | -
rxn08306_c: CDP-diacylglycerol synthetase (n-C12:0) | CTP + 1,2-didodecanoyl-sn-glycerol 3-phosphate ⇌ PPi + H+ + CDP-1,2-didodecanoylglycerol | cytosol | 2.7.7.41 | 1590_._216_._peg_._81 | -
rxn02379_c: alpha-D-Hexose 1-phosphate 1,6-phosphomutase | alpha-D-Hexose 1-phosphate ⇌ alpha-D-Hexose 6-phosphate | cytosol | 5.4.2.2 | 1590_._216_._peg_._3022 or 1590_._216_._peg_._3049 | -
rxn05735_c: aldehyde dehydrogenase (aminoacetaldehyde, NAD) | H2O + NAD + Aminoacetaldehyde → NADH + Glycine + 2 H+ | cytosol | - | 1590_._216_._peg_._3035 | -
rxn01133_c: Acetyl-CoA:maltose O-acetyltransferase | Acetyl-CoA + Maltose → CoA + Acetyl-maltose | cytosol | 2.3.1.79 | 1590_._216_._peg_._2204 | -
rxn10321_c: isotetradecanoyl-lipoteichoic acid synthesis (n=24), unlinked, D-alanine substituted | 24 ATP + 24 D-Alanine + Isotetradecanoyllipoteichoic acid (n=24), linked, unsubstituted → 24 PPi + 24 AMP + 48 H+ + Isotetradecanoyllipoteichoic acid (n=24), linked, D-alanine substituted | cytosol | - | 1590_._216_._peg_._111 | -
rxn12643_c: aminopeptidase | H2O + Ala-Leu → L-Alanine + L-Leucine | cytosol | 3.4.13.18 | 1590_._216_._peg_._1797 or 1590_._216_._peg_._762 | -
rxn05872_c: Secondary_alcohol:NAD+ oxidoreductase | NAD + Secondary alcohol ⇌ NADH + H+ + Ketone | cytosol | 1.1.1.1 | 1590_._216_._peg_._1732 or 1590_._216_._peg_._2972 or 1590_._216_._peg_._3212 or 1590_._216_._peg_._364 or 1590_._216_._peg_._484 | -
rxn10299_c: myristoyl-lipoteichoic acid synthesis (n=24), linked, glucose substituted | 24 UDP-glucose + Myristoyllipoteichoic acid (n=24), linked, unsubstituted ⇌ 24 UDP + Myristoyllipoteichoic acid (n=24), linked, glucose substituted | cytosol | 2.4.1.52 | 1590_._216_._peg_._2105 or 1590_._216_._peg_._2698 or 1590_._216_._peg_._2699 or 1590_._216_._peg_._2700 | -
rxn13782_c: Protein biosynthesis | → Protein biosynthesis | cytosol | - | (1590_._216_._peg_._1401 or 1590_._216_._peg_._3140) and (1590_._216_._peg_._1989 or 1590_._216_._peg_._656) and (1590_._216_._peg_._2132 or 1590_._216_._peg_._840) and (1590_._216_._peg_._785 or 1590_._216_._peg_._900) and 1590_._216_._peg_._124 and 1590_._216_._peg_._125 and 1590_._216_._peg_._132 and 1590_._216_._peg_._1330 and 1590_._216_._peg_._139 and 1590_._216_._peg_._14 and 1590_._216_._peg_._140 and 1590_._216_._peg_._15 and 1590_._216_._peg_._1518 and 1590_._216_._peg_._1693 and 1590_._216_._peg_._1695 and 1590_._216_._peg_._1696 and 1590_._216_._peg_._1700 and 1590_._216_._peg_._1701 and 1590_._216_._peg_._1702 and 1590_._216_._peg_._1703 and 1590_._216_._peg_._1704 and 1590_._216_._peg_._1705 and 1590_._216_._peg_._1706 and 1590_._216_._peg_._1707 and 1590_._216_._peg_._1708 and 1590_._216_._peg_._1709 and 1590_._216_._peg_._1710 and 1590_._216_._peg_._1711 and 1590_._216_._peg_._1712 and 1590_._216_._peg_._1713 and 1590_._216_._peg_._1714 and 1590_._216_._peg_._1715 and 1590_._216_._peg_._1716 and 1590_._216_._peg_._1717 and 1590_._216_._peg_._1718 and 1590_._216_._peg_._1719 and 1590_._216_._peg_._1722 and 1590_._216_._peg_._1723 and 1590_._216_._peg_._1969 and 1590_._216_._peg_._2092 and 1590_._216_._peg_._2508 and 1590_._216_._peg_._2509 and 1590_._216_._peg_._2542 and 1590_._216_._peg_._2543 and 1590_._216_._peg_._2545 and 1590_._216_._peg_._2632 and 1590_._216_._peg_._2694 and 1590_._216_._peg_._2995 and 1590_._216_._peg_._3002 and 1590_._216_._peg_._3004 and 1590_._216_._peg_._3006 and 1590_._216_._peg_._320 and 1590_._216_._peg_._3288 and 1590_._216_._peg_._3289 and 1590_._216_._peg_._3290 and 1590_._216_._peg_._3346 and 1590_._216_._peg_._3347 and 1590_._216_._peg_._339 and 1590_._216_._peg_._679 and 1590_._216_._peg_._719 and 1590_._216_._peg_._723 and 1590_._216_._peg_._734 and 1590_._216_._peg_._742 and 1590_._216_._peg_._76 and 1590_._216_._peg_._763 and 1590_._216_._peg_._765 and 1590_._216_._peg_._792 and 1590_._216_._peg_._797 and 1590_._216_._peg_._832 and 1590_._216_._peg_._894 and 1590_._216_._peg_._895 and 1590_._216_._peg_._905 and 1590_._216_._peg_._906 | -
rxn05734_c: aldehyde dehydrogenase (glyoxylate, NAD) | H2O + NAD + Glyoxalate ⇌ NADH + 2 H+ + Oxalate | cytosol | - | 1590_._216_._peg_._3035 | -
rxn08310_c: CDP-diacylglycerol synthetase (n-C16:1) | CTP + 1,2-dihexadec-9-enoyl-sn-glycerol 3-phosphate ⇌ PPi + H+ + CDP-1,2-dihexadec-9-enoylglycerol | cytosol | 2.7.7.41 | 1590_._216_._peg_._81 | -
rxn10224_c: anteisopentadecanoyl-phosphatidate cytidylyltransferase | CTP + 1,2-dianteisopentadecanoyl-sn-glycerol 3-phosphate ⇌ PPi + H+ + CDP-1,2-dianteisopentadecanoylglycerol | cytosol | 2.7.7.41 | 1590_._216_._peg_._81 | -
rxn08847_c: Lysophospholipase L2 (2-acylglycerophosphoglycerol, n-C14:1) | H2O + 2-Acyl-sn-glycero-3-phosphoglycerol tetradec-7-enoyl → H+ + Glycerophosphoglycerol + tetradecenoate | cytosol | 3.1.1.5 | 1590_._216_._peg_._2666 | -
rxn10316_c: palmitoyl-lipoteichoic acid synthesis (n=24), unlinked, D-alanine substituted | 24 ATP + 24 D-Alanine + Palmitoyllipoteichoic acid (n=24), linked, unsubstituted → 24 PPi + 24 AMP + 48 H+ + Palmitoyllipoteichoic acid (n=24), linked, D-alanine substituted | cytosol | - | 1590_._216_._peg_._111 | -
rxn10324_c: isohexadecanoyl-lipoteichoic acid synthesis (n=24), unlinked, D-alanine substituted | 24 ATP + 24 D-Alanine + Isohexadecanoyllipoteichoic acid (n=24), linked, unsubstituted → 24 PPi + 24 AMP + 48 H+ + Isohexadecanoyllipoteichoic acid (n=24), linked, D-alanine substituted | cytosol | - | 1590_._216_._peg_._111 | -
rxn09989_c: Maltodextrin glucosidase (dextrin) | 5 H2O + Dextrin → 6 D-Glucose | cytosol | - | 1590_._216_._peg_._1854 or 1590_._216_._peg_._1857 or 1590_._216_._peg_._1871 | -
rxn10305_c: anteisopentadecanoyl-lipoteichoic acid synthesis (n=24), linked, glucose substituted | 24 UDP-glucose + Anteisopentadecanoyllipoteichoic acid (n=24), linked, unsubstituted ⇌ 24 UDP + Anteisopentadecanoyllipoteichoic acid (n=24), linked, glucose substituted | cytosol | 2.4.1.52 | 1590_._216_._peg_._2105 or 1590_._216_._peg_._2698 or 1590_._216_._peg_._2699 or 1590_._216_._peg_._2700 | -
rxn02737_c: UDPglucosamine 4-epimerase | UDP-glucosamine ⇌ UDP-galactosamine | cytosol | 5.1.3.16 | 1590_._216_._peg_._1682 or 1590_._216_._peg_._2262 or 1590_._216_._peg_._33 | -
rxn08025_c: Arbutin 6-phosphate glucohydrolase | H2O + Arbutin-6P ⇌ D-glucose-6-phosphate + Quinol | cytosol | 3.2.1.86 | 1590_._216_._peg_._1220 or 1590_._216_._peg_._1221 or 1590_._216_._peg_._1438 or 1590_._216_._peg_._2229 or 1590_._216_._peg_._2230 or 1590_._216_._peg_._2233 or 1590_._216_._peg_._2621 or 1590_._216_._peg_._326 or 1590_._216_._peg_._431 | -
rxn04020_c: trehalose 6-phosphate:phosphate b-D-glucosyltransferase | Phosphate + Trehalose 6-phosphate ⇌ D-glucose-6-phosphate + beta-D-Glucose 1-phosphate | cytosol | 2.4.1.216 | 1590_._216_._peg_._3023 | -
rxn09992_c: 6-phospho-beta-glucosidase | H2O + Salicin-6P → D-glucose-6-phosphate + Saligenin | cytosol | - | 1590_._216_._peg_._1220 or 1590_._216_._peg_._1221 or 1590_._216_._peg_._1438 or 1590_._216_._peg_._2229 or 1590_._216_._peg_._2230 or 1590_._216_._peg_._2233 or 1590_._216_._peg_._2621 or 1590_._216_._peg_._326 or 1590_._216_._peg_._431 | -
rxn00265_c: citrate oxaloacetate-lyase (forming acetate from the pro-S carboxymethyl group of citrate) | Citrate ⇌ Acetate + Oxaloacetate | cytosol | 4.1.3.6 | 1590_._216_._peg_._3321 or 1590_._216_._peg_._3320 or 1590_._216_._peg_._3322 | -
rxn01754_c: ATP:erythritol 4-phosphotransferase | ATP + Phycite ⇌ ADP + D-Erythritol 4-phosphate | cytosol | 2.7.1.27 | 1590_._216_._peg_._265 or 1590_._216_._peg_._2841 | -
rxn05460_c: 3-Oxooctodecanoyl-ACP:malonyl-[acyl-carrier-protein] C-acyltransferase (decarboxylating) | hexadecanoyl-acp + Malonyl-acyl-carrierprotein- → CO2 + ACP + 3-Oxooctodecanoyl-ACP | cytosol | 2.3.1.0 | (1590_._216_._peg_._3207 or 1590_._216_._peg_._877) and 1590_._216_._peg_._3203 | -
rxn04132_c: rxn04132 | H2O + 5-Hydroxyisourate → CO2 + H+ + (R)-Allantoin | cytosol | - | - | -
rxn10323_c: anteisopentadecanoyl-lipoteichoic acid synthesis (n=24), unlinked, D-alanine substituted | 24 ATP + 24 D-Alanine + Anteisopentadecanoyllipoteichoic acid (n=24), linked, unsubstituted → 24 PPi + 24 AMP + 47 H+ + Anteisopentadecanoyllipoteichoic acid (n=24), linked, D-alanine substituted | cytosol | - | 1590_._216_._peg_._111 | -
rxn03378_c: Se-Adenosylselenohomocysteine hydrolase | H2O + Se-Adenosylselenohomocysteine ⇌ Adenosine + Selenohomocysteine | cytosol | 3.3.1.1 | 1590_._216_._peg_._3217 | -
rxn03380_c: L-Serine hydro-lyase (adding homocysteine) | L-Serine + Selenohomocysteine ⇌ H2O + Selenocystathionine | cytosol | 4.2.1.22 | 1590_._216_._peg_._1798 | -
rxn08840_c: Lysophospholipase L2 (2-acylglycerophosphoethanolamine, n-C14:1) | H2O + 2-Acyl-sn-glycero-3-phosphoethanolamine tetradec-7-enoyl → H+ + Glycerophosphoethanolamine + tetradecenoate | cytosol | 3.1.1.5 | 1590_._216_._peg_._2666 | -
rxn06197_c: ATP:protein-L-histidine N(pi)-phosphotransferase | ATP + Protein histidine ⇌ ADP + H+ + Protein N-pros-phosphohistidine | cytosol | 2.7.13.1 | 1590_._216_._peg_._1362 or 1590_._216_._peg_._1752 or 1590_._216_._peg_._1838 | -
rxn10303_c: isotetradecanoyl-lipoteichoic acid synthesis (n=24), linked, glucose substituted | 24 UDP-glucose + Isotetradecanoyllipoteichoic acid (n=24), linked, unsubstituted ⇌ 24 UDP + Isotetradecanoyllipoteichoic acid (n=24), linked, glucose substituted | cytosol | 2.4.1.52 | 1590_._216_._peg_._2105 or 1590_._216_._peg_._2698 or 1590_._216_._peg_._2699 or 1590_._216_._peg_._2700 | -
rxn08312_c: CDP-diacylglycerol synthetase (n-C18:1) | CTP + 1,2-dioctadec-11-enoyl-sn-glycerol 3-phosphate ⇌ PPi + H+ + CDP-1,2-dioctadec-11-enoylglycerol | cytosol | 2.7.7.41 | 1590_._216_._peg_._81 | -
rxn06750_c: rxn06750 | CMP-N-acetylneuraminate + GM2 ⇌ CMP + H+ + GD2 | cytosol | 2.4.99.8 | 1590_._216_._peg_._755 | -
rxn08309_c: CDP-diacylglycerol synthetase (n-C16:0) | CTP + 1,2-dihexadecanoyl-sn-glycerol 3-phosphate ⇌ PPi + H+ + CDP-1,2-dihexadecanoylglycerol | cytosol | 2.7.7.41 | 1590_._216_._peg_._81 | -
rxn03892_c: PPTT | Isopentenyldiphosphate + pendp → PPi + H+ + all-trans-Hexaprenyl diphosphate | cytosol | 2.5.1.-, 2.5.1.33 | (1590_._216_._peg_._3301 or 1590_._216_._peg_._3358) or 1590_._216_._peg_._3357 | -
rxn03891_c: trans-hexaprenyltranstransferase | Isopentenyldiphosphate + all-trans-Hexaprenyl diphosphate → PPi + H+ + all-trans-Heptaprenyl diphosphate | cytosol | 2.5.1.-, 2.5.1.30 | (1590_._216_._peg_._3301 or 1590_._216_._peg_._3358) and 1590_._216_._peg_._3357 | -
rxn12008_c: rxn12008 | Isopentenyldiphosphate + all-trans-Heptaprenyl diphosphate → PPi + H+ + Farnesylfarnesylgeraniol | cytosol | 2.5.1.- | - | -
rxn05445_c: 4-methyl-trans-pent-2-enoyl-ACP:NAD+ oxidoreductase (A-specific) | NADH + H+ + 4-methyl-trans-pent-2-enoyl-ACP → NAD + 4-methyl-pentanoyl-ACP | cytosol | 1.3.1.0 | 1590_._216_._peg_._3197 | -
rxn05413_c: 4-methyl-pentanoyl-ACP:malonyl-[acyl-carrier-protein] C-acyltransferase (decarboxylating) | Malonyl-acyl-carrierprotein- + 4-methyl-pentanoyl-ACP → CO2 + ACP + 6-methyl-3-oxo-heptanoyl-ACP | cytosol | 2.3.1.0 | (1590_._216_._peg_._3207 or 1590_._216_._peg_._877) and 1590_._216_._peg_._3203 | -
rxn05449_c: 12-methyl-trans-tridec-2-enoyl-ACP:NAD+ oxidoreductase (A-specific) | NADH + H+ + 12-methyl-trans-tridec-2-enoyl-ACP → NAD + 12-methyl-tridecanoyl-ACP | cytosol | 1.3.1.0 | 1590_._216_._peg_._3197 | -
rxn05429_c: 12-methyl-tridecanoyl-ACP:malonyl-[acyl-carrier-protein] C-acyltransferase (decarboxylating) | Malonyl-acyl-carrierprotein- + 12-methyl-tridecanoyl-ACP → CO2 + ACP + 14-methyl-3-oxo-pentadecanoyl-ACP | cytosol | 2.3.1.0 | (1590_._216_._peg_._3207 or 1590_._216_._peg_._877) and 1590_._216_._peg_._3203 | -
rxn06870_c: [Protein]-L-serine epimerase | Protein serine ⇌ [Protein]-D-serine | cytosol | 5.1.1.16 | 1590_._216_._peg_._1338 | -
rxn00773_c: ADP:D-ribose-5-phosphate adenylyltransferase | ADP + ribose-5-phosphate ⇌ Phosphate + ADPribose | cytosol | 2.7.7.35 | 1590_._216_._peg_._1011 | -
rxn06728_c: CMP-N-acetylneuraminate:alpha-N-acetylneuraminyl-2,3-beta-D-galactoside alpha-2,8-N-acetylneuraminyltransferase | CMP-N-acetylneuraminate + alpha-N-Acetylneuraminyl-2,3-beta-D-galactosyl-R ⇌ CMP + H+ + alpha-N-Acetylneuraminyl-2,8-alpha-N-acetylneuraminyl-2,3-beta-D- galactosyl-R | cytosol | 2.4.99.8 | 1590_._216_._peg_._755 | -
rxn08808_c: Lysophospholipase L1 (2-acylglycerophosphoethanolamine, n-C18:0) (periplasm) | H2O + H+ + L-2-Lysophosphatidylethanolamine → Glycerophosphoethanolamine + ocdca | cytosol | 3.1.1.5 | 1590_._216_._peg_._2666 | -
rxn10306_c: isohexadecanoyl-lipoteichoic acid synthesis (n=24), linked, glucose substituted | 24 UDP-glucose + Isohexadecanoyllipoteichoic acid (n=24), linked, unsubstituted ⇌ 24 UDP + Isohexadecanoyllipoteichoic acid (n=24), linked, glucose substituted | cytosol | 2.4.1.52 | 1590_._216_._peg_._2105 or 1590_._216_._peg_._2698 or 1590_._216_._peg_._2699 or 1590_._216_._peg_._2700 | -
rxn02391_c: Lysolecithin 2,3-acylmutase | 3-Lysolecithin ⇌ 2-Lysolecithin | cytosol | 5.4.1.1 | 1590_._216_._peg_._2827 | -
rxn06322_c: ADP:alpha-D-aldose-1-phosphate adenylyltransferase | ADP + beta-L-Aldose 1-phosphate ⇌ Phosphate + H+ + ADP-aldose | cytosol | 2.7.7.36 | 1590_._216_._peg_._2641 | -
rxn10223_c: isopentadecanoyl-phosphatidate cytidylyltransferase | CTP + 1,2-diisopentadecanoyl-sn-glycerol 3-phosphate ⇌ PPi + H+ + CDP-1,2-diisopentadecanoylglycerol | cytosol | 2.7.7.41 | 1590_._216_._peg_._81 | -
rxn01241_c: Dihydrolipoamide:NAD+ oxidoreductase | NAD + Dihydrolipoamide ⇌ NADH + H+ + Lipoamide | cytosol | 1.8.1.4 | 1590_._216_._peg_._711 | -
rxn08819_c: Lysophospholipase L2 (2-acylglycerophosphotidate, n-C14:1) | H2O + 2-tetradec-7-enoyl-sn-glycerol 3-phosphate → 2 H+ + Glycerol-3-phosphate + tetradecenoate | cytosol | 3.1.1.5 | 1590_._216_._peg_._2666 | -
rxn00608_c: 6-phospho-beta-D-glucosyl-(1->4)-D-glucose 6-phosphoglucohydrolase | H2O + cellobiose 6-phoshate → D-Glucose + D-glucose-6-phosphate | cytosol | 3.2.1.86 | (1590_._216_._peg_._1220 or 1590_._216_._peg_._1221 or 1590_._216_._peg_._1438 or 1590_._216_._peg_._2229 or 1590_._216_._peg_._2230 or 1590_._216_._peg_._2233 or 1590_._216_._peg_._2621 or 1590_._216_._peg_._326 or 1590_._216_._peg_._431) or (1590_._216_._peg_._1220 or 1590_._216_._peg_._1221 or 1590_._216_._peg_._1438 or 1590_._216_._peg_._2229 or 1590_._216_._peg_._2230 or 1590_._216_._peg_._2233 or 1590_._216_._peg_._2621 or 1590_._216_._peg_._326 or 1590_._216_._peg_._431) | -
rxn05447_c: 8-methyl-trans-non-2-enoyl-ACP:NAD+ oxidoreductase (A-specific) | NADH + H+ + 8-methyl-trans-non-2-enoyl-ACP → NAD + 8-methyl-nonanoyl-ACP | cytosol | 1.3.1.0 | 1590_._216_._peg_._3197 | -
rxn05421_c: 8-methyl-nonanoyl-ACP:malonyl-[acyl-carrier-protein] C-acyltransferase (decarboxylating) | Malonyl-acyl-carrierprotein- + 8-methyl-nonanoyl-ACP → CO2 + ACP + 10-methyl-3-oxo-undecanoyl-ACP | cytosol | 2.3.1.0 | (1590_._216_._peg_._3207 or 1590_._216_._peg_._877) and 1590_._216_._peg_._3203 | -
rxn03409_c: Undecaprenyl-diphospho-N-acetylmuramoyl-(N-acetylglucosamine)- | ATP + NH3 + Undecaprenyl-diphospho-N-acetylmuramoyl--N-acetylglucosamine-L-ala-D-glu-meso-2-6-diaminopimeloyl-D-ala-D-ala → ADP + Phosphate + H+ + Undecaprenyl-diphospho-N-acetylmuramoyl-(N-acetylglucosamine)-L-alanyl-D-glutaminyl-meso-2,6-diaminopimeloyl-D-alanyl-D-alanine | cytosol | 6.3.1.2 | 1590_._216_._peg_._774 | -
rxn10052_c: adenylate kinase (Inorganic triphosphate) | AMP + Triphosphate ⇌ ADP + PPi | cytosol | - | 1590_._216_._peg_._1698 | -
rxn04133_c: rxn04133 | H2O + 5-Hydroxyisourate → CO2 + H+ + Allantoin | cytosol | - | - | -
rxn00231_c: Acetamide amidohydrolase | H2O + Acetamide → NH3 + Acetate | cytosol | 3.5.1.4 | 1590_._216_._peg_._319 | -
rxn09296_c: hydrogen peroxide reductase (thioredoxin) | H2O2 + trdrd → 2 H2O + trdox | cytosol | 1.11.1.- | Thioredoxin or Thioredoxin or Thioredoxin | -
rxn05464_c: trans-Octodec-2-enoyl-ACP:NAD+ oxidoreductase (A-specific) | NADH + H+ + trans-Octodec-2-enoyl-ACP → NAD + Octodecanoyl-ACP | cytosol | 1.3.1.0 | 1590_._216_._peg_._3197 | -
rxn08307_c: CDP-diacylglycerol synthetase (n-C14:0) | CTP + 1,2-ditetradecanoyl-sn-glycerol 3-phosphate ⇌ PPi + H+ + CDP-1,2-ditetradecanoylglycerol | cytosol | 2.7.7.41 | 1590_._216_._peg_._81 | -
rxn00905_c: 2-dehydropantoate formaldehyde-lyase (3-methyl-2-oxobutanoate-forming) | 2-Dehydropantoate ⇌ Formaldehyde + 3-Methyl-2-oxobutanoate | cytosol | 2.1.2.11, 4.1.2.12 | 1590_._216_._peg_._1168 | -
rxn03618_c: formaldehyde:NAD+ oxidoreductase (mycothiol-formylating) | NAD + Formaldehyde + Mycothiol ⇌ NADH + H+ + S-Formylmycothiol | cytosol | 1.2.1.-, 1.2.1.66 | 1590_._216_._peg_._1051 or 1590_._216_._peg_._2667 | -
rxn11584_c: rxn11584 | H2O + Aryl dialkyl phosphate ⇌ H+ + Phenol + Dialkyl phosphate | cytosol | 3.1.8.1 | 1590_._216_._peg_._1684 | -
rxn00137_c: Adenosine 3',5'-bisphosphate 3'-phosphohydrolase | H2O + Adenosine 3-5-bisphosphate → Phosphate + AMP | cytosol | 3.1.3.7 | - | -
rxn12225_c: 2-octaprenylphenol hydroxylase | O2 + 2 2-Octaprenylphenol → 2 2-Octaprenyl-6-hydroxyphenol | cytosol | - | - | -
rxn13399_c: Squalene epoxidase, endoplasmic reticular (NAD) | H2O + NAD + Squalene 2,3-oxide → NADH + O2 + H+ + Supraene | cytosol | - | - | -
rxn10192_c: CDP-glycerol:poly(glycerophosphate) glycerophosphotransferase | 45 CDPglycerol + N-Acetyl-beta-D-mannosaminyl-1,4-N-acetyl-D- glucosaminyldiphosphoundecaprenol → 45 CMP + 45 H+ + Prenol-45n teichoic acid | cytosol | 2.7.8.12 | - | -
rxn10193_c: Poly(glycerol-phosphate) alpha-glucosyltransferase | 45 UDP-glucose + Prenol-45n teichoic acid ⇌ 45 UDP + Prenol-45n teichoic acid-glucose substituted | cytosol | 2.4.1.52 | 1590_._216_._peg_._2105 or 1590_._216_._peg_._2698 or 1590_._216_._peg_._2699 or 1590_._216_._peg_._2700 | -
rxn10191_c: D-alanine-poly(phosphoribitol) ligase | 45 ATP + 45 D-Alanine + Prenol-45n teichoic acid → 45 PPi + 45 AMP + 90 H+ + Prenol-45n teichoic acid-alanine substituted | cytosol | 6.1.1.13 | 1590_._216_._peg_._108 and 1590_._216_._peg_._109 and 1590_._216_._peg_._111 | -
rxn10197_c: TECA4S | H2O + 30 UDP-glucose + 30 UDP-N-acetyl-D-galactosamine → 30 UDP + 30 H+ + 30 UMP + tcam | cytosol | - | - | -
rxn12224_c: 2-octaprenyl-6-methoxyphenol hydroxylase | O2 + 2-Octaprenyl-6-methoxyphenol → H2O + 2-Octaprenyl-6-methoxy-1,4-benzoquinone | cytosol | - | - | -
rxn11944_c: Methyltransferase | S-Adenosyl-L-methionine + Tetrahydropteroyltri-L-glutamate → S-Adenosyl-homocysteine + H+ + 5-Methyltetrahydropteroyltri-L-glutamate | cytosol | 2.1.1.- | 1590_._216_._peg_._1477 or 1590_._216_._peg_._2644 | -
rxn06372_c: S-Adenosyl-L-methionine:unsaturated-phospholipid methyltransferase (methenylating) | S-Adenosyl-L-methionine + Phospholipid olefinic fatty acid ⇌ S-Adenosyl-homocysteine + H+ + Phospholipid methylene fatty acid | cytosol | 2.1.1.16 | 1590_._216_._peg_._2303 | -
rxn13661_c: S-adenosylmethione:2-demthylmenaquinone methyltransferase (menaquinone 7) | S-Adenosyl-homocysteine + H+ + Menaquinone 7 → S-Adenosyl-L-methionine + 2dmmq7 | cytosol | - | - | -
rxn10094_c: S-adenosylmethione:2-demethylmenaquinone methyltransferase | S-Adenosyl-L-methionine + 2-Demethylmenaquinone 8 → S-Adenosyl-homocysteine + H+ + Menaquinone 8 | cytosol | - | - | -
rxn08971_c: NADH dehydrogenase (menaquinone-8 & 0 protons) | NADH + H+ + Menaquinone 8 → NAD + Menaquinol 8 | cytosol | 1.6.5.3 | 1590_._216_._peg_._1749 | -
rxn08793_c: L-Lactate dehydrogenase (menaquinone) | L-Lactate + Menaquinone 8 → Pyruvate + Menaquinol 8 | cytosol | 1.1.2.3 | 1590_._216_._peg_._1013 or 1590_._216_._peg_._1539 or 1590_._216_._peg_._247 or 1590_._216_._peg_._3327 or 1590_._216_._peg_._804 | -
rxn05267_c: 1,4-dihydroxy-2-naphthoate octaprenyltransferase | NADH + CO2 + PPi + H+ + 2dmmq7 → NAD + 1-4-Dihydroxy-2-naphthoate + all-trans-Heptaprenyl diphosphate | cytosol | - | - | -
rxn12158_c: ADP:alpha-D-aldose-1-phosphate adenylyltransferase | ADP + Glucose-1-phosphate ⇌ Phosphate + ADPglucose | cytosol | 2.7.7.36 | 1590_._216_._peg_._2641 | -
rxn08615_c: glycogen synthase (ADPGlc) | ADPglucose + glycogen(n-1) ⇌ ADP + Glycogen | cytosol | 2.4.1.21 | 1590_._216_._peg_._3017 | -
rxn05740_c: 1,4-alpha-glucan-branching enzyme | Phosphate + Glycogen ⇌ Glucose-1-phosphate + glycogen(n-1) | cytosol | - | 1590_._216_._peg_._3018 | -
rxn06672_c: biotin-carboxyl-carrier-protein:carbon-dioxide ligase (ADP-forming) | ATP + H2CO3 + Holo-[carboxylase] ⇌ ADP + Phosphate + H+ + Carboxybiotin-carboxyl-carrier protein | cytosol | 6.3.4.14 | (1590_._216_._peg_._236 or 1590_._216_._peg_._2858) and (1590_._216_._peg_._3200 or 1590_._216_._peg_._879) | -
rxn06673_c: Acetyl-CoA:carbon-dioxide ligase (ADP-forming) | Acetyl-CoA + Carboxybiotin-carboxyl-carrier protein → Malonyl-CoA + Holo-[carboxylase] | cytosol | 6.4.1.2 | (1590_._216_._peg_._3198 or 1590_._216_._peg_._881) and (1590_._216_._peg_._3199 or 1590_._216_._peg_._880) | -